A KEGG organism pathway
Organism: Thiohalocapsa sp. PB-PSB1 (Prokaryotes > Bacteria > other Gammaproteobacteria > Thiohalocapsa) (part 7 of 8)
Projected from a reference pathway through KEGG orthologs, so not all of it need apply to this organism.

Further reactions
Guanosine 3'-diphosphate 5'-triphosphate <=> Guanosine 3',5'-bis(diphosphate). Guanosine 3'-diphosphate 5'-triphosphate + H2O <=> Guanosine 3',5'-bis(diphosphate) + Orthophosphate (R03409, EC 3.6.1.11, 3.6.1.40). Catalysed by exopolyphosphatase / guanosine-5'-triphosphate,3'-diphosphate pyrophosphatase: N838_16400.
Guanosine 3',5'-bis(diphosphate) <=> GDP. Guanosine 3',5'-bis(diphosphate) + H2O <=> GDP + Diphosphate (R00336, EC 3.1.7.2). Catalysed by GTP diphosphokinase / guanosine-3',5'-bis(diphosphate) 3'-diphosphatase: N838_04915, spoT.
GDP <=> GTP. GTP + Pyruvate <=> GDP + Phosphoenolpyruvate (R00430, EC 2.7.1.40). Catalysed by pyruvate kinase: N838_07045, pyk.
GTP <=> 3',5'-Cyclic GMP. GTP <=> 3',5'-Cyclic GMP + Diphosphate (R00434, EC 4.6.1.1). Catalysed by adenylate cyclase: N838_08535, N838_20775, N838_29715, N838_30810.
Guanine <=> GMP. GMP + Diphosphate <=> Guanine + 5-Phospho-alpha-D-ribose 1-diphosphate (R01229, EC 2.4.2.8). Catalysed by hypoxanthine phosphoribosyltransferase: N838_04150.
Xanthine <=> Xanthosine 5'-phosphate. Xanthosine 5'-phosphate + Diphosphate <=> Xanthine + 5-Phospho-alpha-D-ribose 1-diphosphate (R02142, EC 2.4.2.8). Catalysed by hypoxanthine phosphoribosyltransferase: N838_04150.
Xanthosine 5'-phosphate <=> Xanthosine. Xanthosine 5'-phosphate + H2O <=> Xanthosine + Orthophosphate (R02719, EC 3.1.3.5). Catalysed by 5'-nucleotidase: N838_08700.
dGTP <=> dGMP. dGTP + H2O <=> dGMP + Diphosphate (R01855, EC 3.6.1.-). Catalysed by XTP/dITP diphosphohydrolase: rdgB (N838_22195).
Deoxyguanosine <=> dGMP. dGMP + H2O <=> Deoxyguanosine + Orthophosphate (R01968, EC 3.1.3.5). Catalysed by 5'-nucleotidase: N838_08700.
GTP <=> dGTP. GTP + Formate <=> dGTP + CO2 + H2O (R11633, EC 1.1.98.6). Catalysed by ribonucleoside-triphosphate reductase (formate): N838_05060.
Dihydrofolate <=> Folate. Dihydrofolate + NAD+ <=> Folate + NADH + H+ (R02235, EC 1.5.1.3). Catalysed by dihydrofolate reductase: N838_30200.
Folate <=> Tetrahydrofolate. Tetrahydrofolate + 2 NAD+ <=> Folate + 2 NADH + 2 H+ (R00937, EC 1.5.1.3). Catalysed by dihydrofolate reductase: N838_30200.
Tetrahydrofolate <=> 10-Formyltetrahydrofolate. 10-Formyltetrahydrofolate + H2O <=> Formate + Tetrahydrofolate (R00944, EC 3.5.1.10). Catalysed by formyltetrahydrofolate deformylase: purU (N838_20565).
Folinic acid <=> 5,10-Methenyltetrahydrofolate. ATP + Folinic acid + H+ <=> ADP + Orthophosphate + 5,10-Methenyltetrahydrofolate (R02301, EC 6.3.3.2). Catalysed by 5-formyltetrahydrofolate cyclo-ligase: N838_04510.
Tetrahydrofolate <=> 10-Formyltetrahydrofolate. L-Methionyl-tRNA + 10-Formyltetrahydrofolate <=> Tetrahydrofolate + N-Formylmethionyl-tRNA (R03940, EC 2.1.2.9). Catalysed by methionyl-tRNA formyltransferase: N838_04285, N838_06550.
Tetrahydrofolate <=> 5,10-Methenyltetrahydrofolate. 5'-Phosphoribosylglycinamide + 5,10-Methenyltetrahydrofolate + H2O <=> 5'-Phosphoribosyl-N-formylglycinamide + Tetrahydrofolate (R04326, EC 2.1.2.2). Catalysed by phosphoribosylglycinamide formyltransferase 1: purN.
Folate <=> Tetrahydrofolate. Tetrahydrofolate + 2 NADP+ <=> Folate + 2 NADPH + 2 H+ (R00940, EC 1.5.1.3). Catalysed by dihydrofolate reductase: N838_30200.
Dihydrofolate <=> Folate. Dihydrofolate + NADP+ <=> Folate + NADPH + H+ (R02236, EC 1.5.1.3). Catalysed by dihydrofolate reductase: N838_30200.
L-Methionine <=> Methanethiol. O-Acetyl-L-homoserine + Methanethiol <=> L-Methionine + Acetate (R00651, EC 2.5.1.49). Catalysed by O-acetylhomoserine (thiol)-lyase: N838_14330.
Thiosulfate <=> Sulfite. Thiosulfate + Cyanide ion <=> Sulfite + Thiocyanate (R01931, EC 2.8.1.1). Catalysed by thiosulfate/3-mercaptopyruvate sulfurtransferase: N838_06725, N838_09720, N838_09740, N838_10575, N838_26995.
P1,P4-Bis(5'-adenosyl)tetraphosphate <=> ADP. P1,P4-Bis(5'-adenosyl)tetraphosphate + H2O <=> 2 ADP (R00125, EC 3.6.1.41). Catalysed by bis(5'-nucleosyl)-tetraphosphatase (symmetrical): N838_16730.
Adenosine <=> Adenine. Adenosine + Orthophosphate <=> Adenine + alpha-D-Ribose 1-phosphate (R01561, EC 2.4.2.1). Catalysed by purine-nucleoside/S-methyl-5'-thioadenosine phosphorylase / adenosine deaminase: pgeF.
ATP <=> AMP. ATP + H2O <=> AMP + Diphosphate (R00087, EC 3.6.1.9). Catalysed by nucleoside triphosphate diphosphatase: mazG.
ATP <=> 3',5'-Cyclic AMP. ATP <=> 3',5'-Cyclic AMP + Diphosphate (R00089, EC 4.6.1.1). Catalysed by adenylate cyclase: N838_08535, N838_20775, N838_29715, N838_30810.
3',5'-Cyclic AMP <=> AMP. 3',5'-Cyclic AMP + H2O <=> AMP (R00191, EC 3.1.4.53). Catalysed by 3',5'-cyclic-AMP phosphodiesterase: N838_20660.
dATP <=> dADP. dATP + Pyruvate <=> dADP + Phosphoenolpyruvate (R01138, EC 2.7.1.40). Catalysed by pyruvate kinase: N838_07045, pyk.
dADP <=> dAMP. ATP + dAMP <=> ADP + dADP (R01547, EC 2.7.4.3). Catalysed by adenylate kinase: adk.
dAMP <=> Deoxyadenosine. dAMP + H2O <=> Deoxyadenosine + Orthophosphate (R02088, EC 3.1.3.5). Catalysed by 5'-nucleotidase: N838_08700.
ATP <=> dATP. ATP + Formate <=> dATP + CO2 + H2O (R11634, EC 1.1.98.6). Catalysed by ribonucleoside-triphosphate reductase (formate): N838_05060.
Sulfite <=> Sulfate. Sulfite + Quinone + H2O <=> Sulfate + Hydroquinone (R11487, EC 1.8.5.6). Catalysed by sulfite dehydrogenase (quinone) subunit SoeA: soeA (N838_22645); sulfite dehydrogenase (quinone) subunit SoeB: N838_22650; sulfite dehydrogenase (quinone) subunit SoeC: N838_22655.
S-Methyl-5-thio-D-ribulose 1-phosphate <=> S-Methyl-1-thio-D-xylulose 5-phosphate (R12718, EC 5.3.3.23). Catalysed by S-methyl-5-thioribulose 1-phosphate isomerase: N838_17160.
Cob(I)yrinate a,c diamide <=> Adenosyl cobyrinate a,c diamide. Cob(I)yrinate a,c diamide + ATP <=> Adenosyl cobyrinate a,c diamide + Triphosphate (R05220, EC 2.5.1.17). Catalysed by cob(I)alamin adenosyltransferase: cobO.
Phytyl diphosphate <=> Geranylgeranyl diphosphate. Geranylgeranyl diphosphate + 3 H+ + 3 NADPH <=> Phytyl diphosphate + 3 NADP+ (R02063, EC 1.3.1.83). Catalysed by geranylgeranyl diphosphate/geranylgeranyl-bacteriochlorophyllide a reductase: N838_12615.
Hypoxanthine <=> Adenine. Adenine + H2O <=> Hypoxanthine + Ammonia (R01244, EC 3.5.4.2). Catalysed by adenine deaminase: N838_28525.
IMP <=> Hypoxanthine. IMP + Diphosphate <=> Hypoxanthine + 5-Phospho-alpha-D-ribose 1-diphosphate (R01132, EC 2.4.2.8). Catalysed by hypoxanthine phosphoribosyltransferase: N838_04150.
all-trans-Neurosporene <=> Chloroxanthin. all-trans-Neurosporene + H2O <=> Chloroxanthin (R07532, EC 4.2.1.131). Catalysed by carotenoid 1,2-hydratase: N838_12470, N838_26735.
Chloroxanthin <=> 3,4-Dihydrospheroidene. Chloroxanthin + S-Adenosyl-L-methionine <=> 3,4-Dihydrospheroidene + S-Adenosyl-L-homocysteine (R07533, EC 2.1.1.210). Catalysed by demethylspheroidene O-methyltransferase: N838_12385.
Chloroxanthin <=> Demethylspheroidene (R07534, EC 1.3.99.27). Catalysed by 1-hydroxycarotenoid 3,4-desaturase: crtI.
Demethylspheroidene <=> Spheroidene. Demethylspheroidene + S-Adenosyl-L-methionine <=> Spheroidene + S-Adenosyl-L-homocysteine (R07535, EC 2.1.1.210). Catalysed by demethylspheroidene O-methyltransferase: N838_12385.
Spheroidene <=> Hydroxyspheroidene. Spheroidene + H2O <=> Hydroxyspheroidene (R07536, EC 4.2.1.131). Catalysed by carotenoid 1,2-hydratase: N838_12470, N838_26735.
Spheroidenone <=> Hydroxyspheroidenone. Spheroidenone + H2O <=> Hydroxyspheroidenone (R07539, EC 4.2.1.131). Catalysed by carotenoid 1,2-hydratase: N838_12470, N838_26735.
Dimethylallyl diphosphate <=> tRNA containing 6-isopentenyladenosine. Dimethylallyl diphosphate + tRNA adenine <=> Diphosphate + tRNA containing 6-isopentenyladenosine (R01122, EC 2.5.1.75). Catalysed by tRNA dimethylallyltransferase: miaA (N838_03975).
D-Fructose <=> D-Fructose 6-phosphate. ATP + D-Fructose <=> ADP + D-Fructose 6-phosphate (R00760, EC 2.7.1.4). Catalysed by fructokinase: N838_02205, N838_08735.
D-Fructose <=> D-Fructose 1-phosphate. ATP + D-Fructose <=> ADP + D-Fructose 1-phosphate (R00866, EC 2.7.1.3). Catalysed by ketohexokinase: N838_25015.
D-Fructose 1-phosphate <=> Glycerone phosphate. D-Fructose 1-phosphate <=> Glycerone phosphate + D-Glyceraldehyde (R02568, EC 4.1.2.13). Catalysed by fructose-bisphosphate aldolase, class II: N838_17785, fbaA.
D-Fructose 1-phosphate <=> D-Fructose 1,6-bisphosphate. ATP + D-Fructose 1-phosphate <=> ADP + D-Fructose 1,6-bisphosphate (R13203, EC 2.7.1.56). Catalysed by 1-phosphofructokinase: pfkB (N838_13885).
D-Mannose <=> D-Mannose 6-phosphate. Protein N(pi)-phospho-L-histidine + D-Mannose <=> Protein histidine + D-Mannose 6-phosphate (R02630, EC 2.7.1.191). Catalysed by mannose PTS system EIIA component: N838_26190.
beta-D-Glucose <=> beta-D-Glucose 6-phosphate. ATP + beta-D-Glucose <=> ADP + beta-D-Glucose 6-phosphate (R01600, EC 2.7.1.2). Catalysed by glucokinase: glk.
CTP <=> CMP. CTP + H2O <=> CMP + Diphosphate (R00515, EC 3.6.1.9, 3.6.1.-). Catalysed by nucleoside triphosphate diphosphatase: mazG; nucleoside triphosphate pyrophosphatase: maf (N838_24645).
CMP <=> Cytidine. CMP + H2O <=> Cytidine + Orthophosphate (R00511, EC 3.1.3.5). Catalysed by 5'-nucleotidase: N838_08700.
CDP <=> CMP. ATP + CMP <=> ADP + CDP (R00512, EC 2.7.4.25). Catalysed by CMP/dCMP kinase: N838_20870.
dCTP <=> dUTP. dCTP + H2O <=> dUTP + Ammonia (R02325, EC 3.5.4.13). Catalysed by dCTP deaminase: N838_00760.
dUDP <=> dUMP. ATP + dUMP <=> ADP + dUDP (R02098, EC 2.7.4.9). Catalysed by dTMP kinase: N838_04075.
dUTP <=> UTP. UTP + Formate <=> dUTP + CO2 + H2O (R11635, EC 1.1.98.6). Catalysed by ribonucleoside-triphosphate reductase (formate): N838_05060.
CTP <=> dCTP. CTP + Formate <=> dCTP + CO2 + H2O (R11636, EC 1.1.98.6). Catalysed by ribonucleoside-triphosphate reductase (formate): N838_05060.
(S)-5-Amino-3-oxohexanoic acid <=> L-3-Aminobutyryl-CoA. (S)-5-Amino-3-oxohexanoic acid + Acetyl-CoA <=> L-3-Aminobutyryl-CoA + Acetoacetate (R10564, EC 2.3.1.247). Catalysed by 3-keto-5-aminohexanoate cleavage enzyme: N838_20450, N838_28815, N838_29140.
Glutaconyl-1-CoA <=> Crotonoyl-CoA. Glutaconyl-1-CoA <=> Crotonoyl-CoA + CO2 (R03028, EC 1.3.8.6, 7.2.4.5). Catalysed by carboxybiotin decarboxylase: N838_05275.
L-Serine <=> 5,10-Methylenetetrahydromethanopterin. L-Serine + 5,6,7,8-Tetrahydromethanopterin <=> 5,10-Methylenetetrahydromethanopterin + Glycine + H2O (R09099, EC 2.1.2.1). Catalysed by glycine hydroxymethyltransferase: N838_13665, N838_21650.
D-Glycerate <=> 2-Hydroxy-3-oxopropanoate. D-Glycerate + NAD+ <=> 2-Hydroxy-3-oxopropanoate + NADH + H+ (R01745, EC 1.1.1.60). Catalysed by 2-hydroxy-3-oxopropionate reductase: N838_22660.
D-Glycerate <=> 2-Hydroxy-3-oxopropanoate. D-Glycerate + NADP+ <=> 2-Hydroxy-3-oxopropanoate + NADPH + H+ (R01747, EC 1.1.1.60). Catalysed by 2-hydroxy-3-oxopropionate reductase: N838_22660.
N-Acetyl-D-glucosamine <=> N-Acetyl-alpha-D-glucosamine 1-phosphate. N-Acetyl-D-glucosamine + ATP <=> N-Acetyl-alpha-D-glucosamine 1-phosphate + ADP (R08968, EC 2.7.1.162, 2.7.1.-). Catalysed by N-acetylmuramate 1-kinase: N838_07410.
Chitobiose <=> N-Acetyl-D-glucosamine. Chitobiose + H2O <=> 2 N-Acetyl-D-glucosamine (R00022, EC 3.2.1.52). Catalysed by beta-N-acetylhexosaminidase: nagZ (N838_17565).
Uroporphyrinogen I <=> Coproporphyrinogen I. Uroporphyrinogen I <=> Coproporphyrinogen I + 4 CO2 (R04972, EC 4.1.1.37). Catalysed by uroporphyrinogen decarboxylase: hemE.
Protoporphyrin <=> Magnesium protoporphyrin. ATP + Protoporphyrin + Magnesium cation + H2O <=> ADP + Orthophosphate + Magnesium protoporphyrin + 2 H+ (R03877, EC 6.6.1.1). Catalysed by magnesium chelatase subunit H: N838_12650; magnesium chelatase subunit D: N838_04495; magnesium chelatase subunit I: bchI (N838_04500).
Magnesium protoporphyrin <=> Magnesium protoporphyrin monomethyl ester. S-Adenosyl-L-methionine + Magnesium protoporphyrin <=> S-Adenosyl-L-homocysteine + Magnesium protoporphyrin monomethyl ester (R04237, EC 2.1.1.11). Catalysed by magnesium-protoporphyrin O-methyltransferase: N838_12660.
Divinylprotochlorophyllide <=> Protochlorophyllide. Divinylprotochlorophyllide + 2 H+ <=> Protochlorophyllide (R06271). Catalysed by divinyl protochlorophyllide a 8-vinyl-reductase: bchJ (N838_12700).
Chlorophyllide <=> Chlorophyll a. Chlorophyllide + Phytyl diphosphate <=> Chlorophyll a + Diphosphate (R06284, EC 2.5.1.62). Catalysed by chlorophyll/bacteriochlorophyll a synthase: chlG (N838_12620).
Protochlorophyllide <=> Chlorophyllide. Chlorophyllide + Oxidized ferredoxin + 2 ADP + 2 Orthophosphate <=> Protochlorophyllide + Reduced ferredoxin + 2 ATP + 2 H2O (R06282, EC 1.3.7.7). Catalysed by light-independent protochlorophyllide reductase subunit L: N838_12655; light-independent protochlorophyllide reductase subunit N: N838_12640; light-independent protochlorophyllide reductase subunit B: N838_12645.
Divinylprotochlorophyllide <=> Protochlorophyllide. Divinylprotochlorophyllide + NADPH + H+ <=> Protochlorophyllide + NADP+ (R06896, EC 1.3.1.75). Catalysed by divinyl chlorophyllide a 8-vinyl-reductase: N838_27145.
Heme <=> Biliverdin. Heme + 6 Reduced ferredoxin + 3 Oxygen + 6 H+ <=> Biliverdin + Fe2+ + CO + 6 Oxidized ferredoxin + 3 H2O (R11579, EC 1.14.15.20). Catalysed by heme oxygenase (biliverdin-producing, ferredoxin): N838_07010.
Hydroxyproline <=> L-1-Pyrroline-3-hydroxy-5-carboxylate. Hydroxyproline + NAD+ <=> L-1-Pyrroline-3-hydroxy-5-carboxylate + NADH + H+ (R03291, EC 1.5.1.2). Catalysed by pyrroline-5-carboxylate reductase: N838_22200.
Hydroxyproline <=> L-1-Pyrroline-3-hydroxy-5-carboxylate. Hydroxyproline + NADP+ <=> L-1-Pyrroline-3-hydroxy-5-carboxylate + NADPH + H+ (R03293, EC 1.5.1.2). Catalysed by pyrroline-5-carboxylate reductase: N838_22200.
alpha-D-Ribose 1-phosphate <=> D-Ribose 5-phosphate (R01057, EC 5.4.2.2). Catalysed by phosphoglucomutase: N838_30750; phosphomannomutase / phosphoglucomutase: N838_22235.
UMP <=> UTP. UTP + H2O <=> UMP + Diphosphate (R00662, EC 3.6.1.9, 3.6.1.-). Catalysed by nucleoside triphosphate diphosphatase: mazG; nucleoside triphosphate pyrophosphatase: maf.
UMP <=> Uridine. UMP + H2O <=> Uridine + Orthophosphate (R00963, EC 3.1.3.5). Catalysed by 5'-nucleotidase: N838_08700.
UMP <=> Uracil. UMP + Diphosphate <=> Uracil + 5-Phospho-alpha-D-ribose 1-diphosphate (R00966, EC 2.4.2.9). Catalysed by pyrimidine operon attenuation protein / uracil phosphoribosyltransferase: pyrR (N838_08285).
Riboflavin <=> FMN. FMN + H2O <=> Riboflavin + Orthophosphate (R00548, EC 3.1.3.102). Catalysed by FMN hydrolase / 5-amino-6-(5-phospho-D-ribitylamino)uracil phosphatase: N838_01290.
Thiamin diphosphate <=> Thiamin monophosphate. Thiamin diphosphate + H2O <=> Thiamin monophosphate + Orthophosphate (R00615, EC 3.6.1.-). Catalysed by ribosome biogenesis GTPase / thiamine phosphate phosphatase: rsgA.
Thiamin diphosphate <=> Thiamin triphosphate. Thiamin diphosphate + ADP <=> Thiamin triphosphate + AMP (R11319, EC 2.7.4.3). Catalysed by adenylate kinase: adk.
Inositol 1-phosphate <=> myo-Inositol. Inositol 1-phosphate + H2O <=> myo-Inositol + Orthophosphate (R01185, EC 3.1.3.25). Catalysed by myo-inositol-1(or 4)-monophosphatase: N838_01090, N838_24175.
Triacylated phosphatidyl-myo-inositol monomannoside <=> Triacylated phosphatidyl-myo-inositol dimannoside. GDP-D-mannose + Triacylated phosphatidyl-myo-inositol monomannoside <=> GDP + Triacylated phosphatidyl-myo-inositol dimannoside (R12041, EC 2.4.1.346). Catalysed by phosphatidyl-myo-inositol dimannoside synthase: N838_18105, N838_30105.
Phosphatidyl-myo-inositol monomannoside <=> Phosphatidyl-myo-inositol dimannoside. GDP-D-mannose + Phosphatidyl-myo-inositol monomannoside <=> GDP + Phosphatidyl-myo-inositol dimannoside (R12040, EC 2.4.1.346). Catalysed by phosphatidyl-myo-inositol dimannoside synthase: N838_18105, N838_30105.
Menaquinone <=> Menaquinol. Menaquinone + H+ + NADH <=> Menaquinol + NAD+ (R02964, EC 1.6.5.2). Catalysed by NAD(P)H dehydrogenase (quinone): wrbA (N838_30665).
2-Polyprenyl-6-methoxyphenol <=> 2-Polyprenyl-6-methoxy-1,4-benzoquinone. 2-Polyprenyl-6-methoxyphenol + Oxygen <=> 2-Polyprenyl-6-methoxy-1,4-benzoquinone + H2O (R08773, EC 1.14.13.-). Catalysed by 2-octaprenyl-6-methoxyphenol hydroxylase: ubiH.
2-Polyprenyl-6-methoxy-1,4-benzoquinone <=> 2-Polyprenyl-3-methyl-6-methoxy-1,4-benzoquinone. 2-Polyprenyl-6-methoxy-1,4-benzoquinone + S-Adenosyl-L-methionine <=> 2-Polyprenyl-3-methyl-6-methoxy-1,4-benzoquinone + S-Adenosyl-L-homocysteine (R08774). Catalysed by demethylmenaquinone methyltransferase / 2-methoxy-6-polyprenyl-1,4-benzoquinol methylase: ubiE.
2-Polyprenyl-3-methyl-6-methoxy-1,4-benzoquinone <=> 2-Polyprenyl-3-methyl-5-hydroxy-6-methoxy-1,4-benzoquinone. 2-Polyprenyl-3-methyl-6-methoxy-1,4-benzoquinone + Reduced acceptor + Oxygen <=> 2-Polyprenyl-3-methyl-5-hydroxy-6-methoxy-1,4-benzoquinone + Acceptor + H2O (R08775, EC 1.14.13.-). Catalysed by 3-demethoxyubiquinol 3-hydroxylase: coq7.
meso-2,6-Diaminoheptanedioate <=> UDP-N-acetylmuramoyl-L-alanyl-gamma-D-glutamyl-meso-2,6-diaminopimelate. ATP + UDP-N-acetylmuramoyl-L-alanyl-D-glutamate + meso-2,6-Diaminoheptanedioate <=> ADP + Orthophosphate + UDP-N-acetylmuramoyl-L-alanyl-gamma-D-glutamyl-meso-2,6-diaminopimelate (R02788, EC 6.3.2.13). Catalysed by UDP-N-acetylmuramoyl-L-alanyl-D-glutamate--2,6-diaminopimelate ligase: N838_07740.
UDP-N-acetylmuramoyl-L-alanyl-gamma-D-glutamyl-meso-2,6-diaminopimelate <=> UDP-N-acetylmuramoyl-L-alanyl-D-glutamyl-6-carboxy-L-lysyl-D-alanyl-D-alanine. ATP + UDP-N-acetylmuramoyl-L-alanyl-gamma-D-glutamyl-meso-2,6-diaminopimelate + D-Alanyl-D-alanine <=> ADP + Orthophosphate + UDP-N-acetylmuramoyl-L-alanyl-D-glutamyl-6-carboxy-L-lysyl-D-alanyl-D-alanine (R04617, EC 6.3.2.10). Catalysed by UDP-N-acetylmuramoyl-tripeptide--D-alanyl-D-alanine ligase: N838_27335.
UDP-N-acetylmuramoyl-L-alanyl-D-glutamyl-6-carboxy-L-lysyl-D-alanyl-D-alanine <=> Undecaprenyl-diphospho-N-acetylmuramoyl-L-alanyl-D-glutamyl-meso-2,6-diaminopimeloyl-D-alanyl-D-alanine. UDP-N-acetylmuramoyl-L-alanyl-D-glutamyl-6-carboxy-L-lysyl-D-alanyl-D-alanine + di-trans,poly-cis-Undecaprenyl phosphate <=> UMP + Undecaprenyl-diphospho-N-acetylmuramoyl-L-alanyl-D-glutamyl-meso-2,6-diaminopimeloyl-D-alanyl-D-alanine (R05630, EC 2.7.8.13). Catalysed by phospho-N-acetylmuramoyl-pentapeptide-transferase: N838_27340.
Undecaprenyl-diphospho-N-acetylmuramoyl-L-alanyl-D-glutamyl-meso-2,6-diaminopimeloyl-D-alanyl-D-alanine <=> Undecaprenyl-diphospho-N-acetylmuramoyl-(N-acetylglucosamine)-L-alanyl-D-glutamyl-meso-2,6-diaminopimeloyl-D-alanyl-D-alanine. Undecaprenyl-diphospho-N-acetylmuramoyl-L-alanyl-D-glutamyl-meso-2,6-diaminopimeloyl-D-alanyl-D-alanine + UDP-N-acetyl-alpha-D-glucosamine <=> Undecaprenyl-diphospho-N-acetylmuramoyl-(N-acetylglucosamine)-L-alanyl-D-glutamyl-meso-2,6-diaminopimeloyl-D-alanyl-D-alanine + UDP (R05032, EC 2.4.1.227). Catalysed by UDP-N-acetylglucosamine--N-acetylmuramyl-(pentapeptide) pyrophosphoryl-undecaprenol N-acetylglucosamine transferase: murG (N838_27355).
UDP-glucose <=> D-Glucose 1-phosphate. UDP-glucose + H2O <=> UMP + D-Glucose 1-phosphate (R00287, EC 3.6.1.9). Catalysed by nucleoside triphosphate diphosphatase: mazG.
Sucrose <=> D-Glucose + D-Fructose. Sucrose + H2O <=> D-Fructose + D-Glucose (R00801, EC 3.2.1.20). Catalysed by alpha-glucosidase: N838_16965, malZ (N838_23485).
Sucrose <=> D-Glucose 1-phosphate. Sucrose + Orthophosphate <=> D-Fructose + D-Glucose 1-phosphate (R00803, EC 2.4.1.7). Catalysed by sucrose phosphorylase: N838_11325, N838_31515.
Sucrose <=> D-Fructose. Sucrose + Amylose <=> D-Fructose + Amylose (R01823, EC 2.4.1.4). Catalysed by amylosucrase: N838_01810, N838_02210.
UDP-glucose <=> Sucrose. UDP-glucose + D-Fructose <=> UDP + Sucrose (R00806, EC 2.4.1.13). Catalysed by sucrose synthase: N838_16105.
Cellulose <=> Cellodextrin. Cellulose + H2O <=> Cellulose + Cellodextrin (R11307, EC 3.2.1.4). Catalysed by endoglucanase: N838_00795.
Cellodextrin <=> Cellobiose (R11308, EC 3.2.1.4). Catalysed by endoglucanase: N838_00795.
O-Succinyl-L-homoserine <=> L-Homocysteine. O-Succinyl-L-homoserine + Hydrogen sulfide <=> L-Homocysteine + Succinate (R01288, EC 2.5.1.-). Catalysed by O-succinylhomoserine sulfhydrylase: N838_17590.
Indolepyruvate <=> Indole-3-acetaldehyde. Indolepyruvate <=> Indole-3-acetaldehyde + CO2 (R01974, EC 4.1.1.74). Catalysed by indolepyruvate decarboxylase: N838_27840, N838_29260.
(Indol-3-yl)acetamide <=> Indole-3-acetate. (Indol-3-yl)acetamide + H2O <=> Indole-3-acetate + Ammonia (R03096, EC 3.5.1.4). Catalysed by amidase: N838_21980.
3,4-Dihydroxy-L-phenylalanine <=> L-Tyrosine. L-Tyrosine + Hydrogen peroxide <=> 3,4-Dihydroxy-L-phenylalanine + H2O (R12611, EC 1.11.2.6). Catalysed by L-tyrosine peroxygenase: N838_30010.
3-Hydroxyanthranilate <=> Cinnavalininate. 2 3-Hydroxyanthranilate + 4 Oxygen <=> Cinnavalininate + 2 Superoxide + 2 Hydrogen peroxide + 2 H+ (R02670, EC 1.11.1.21). Catalysed by catalase-peroxidase: katG.
Nicotinate D-ribonucleotide <=> Deamino-NAD+. Deamino-NAD+ + H2O <=> AMP + Nicotinate D-ribonucleotide (R03004, EC 3.6.1.22, 3.6.1.9). Catalysed by NAD+ diphosphatase: nudC (N838_16960); nucleoside triphosphate diphosphatase: mazG.
Nicotinate D-ribonucleotide <=> Nicotinate D-ribonucleoside. Nicotinate D-ribonucleotide + H2O <=> Nicotinate D-ribonucleoside + Orthophosphate (R03346, EC 3.1.3.5). Catalysed by 5'-nucleotidase: N838_08700.
NAD+ <=> NADP+. ATP + NAD+ <=> ADP + NADP+ (R00104, EC 2.7.1.23). Catalysed by NAD+ kinase: N838_01345.
NAD+ <=> Nicotinamide. NAD+ + Histone N6-acetyl-L-lysine + H2O <=> Nicotinamide + Histone-L-lysine + O-Acetyl-ADP-ribose + H+ (R10633, EC 2.3.1.286). Catalysed by NAD-dependent protein deacetylase/lipoamidase: N838_32740.
NAD+ <=> Nicotinamide. NAD+ + Protein N6-acetyl-L-lysine + H2O <=> Nicotinamide + Protein lysine + O-Acetyl-ADP-ribose + H+ (R10634, EC 2.3.1.286). Catalysed by NAD-dependent protein deacetylase/lipoamidase: N838_32740.
NAD+ <=> NADP+. NADPH + NAD+ + H+ <=> NADP+ + NADH + H+ (R13176, EC 7.1.1.1). Catalysed by proton-translocating NAD(P)+ transhydrogenase subunit alpha: N838_32630, N838_32635; proton-translocating NAD(P)+ transhydrogenase subunit beta: N838_32625.
dGDP <=> dGTP. dGTP + Pyruvate <=> dGDP + Phosphoenolpyruvate (R01858, EC 2.7.1.40). Catalysed by pyruvate kinase: N838_07045, pyk.
dGDP <=> dGMP. ATP + dGMP <=> ADP + dGDP (R02090, EC 2.7.4.8). Catalysed by guanylate kinase: gmk.
dCDP <=> dCMP. ATP + dCMP <=> ADP + dCDP (R01665, EC 2.7.4.25). Catalysed by CMP/dCMP kinase: N838_20870.
L-Alanine <=> Pyruvate. L-Alanine + NAD+ + H2O <=> Pyruvate + Ammonia + NADH + H+ (R00396, EC 1.4.1.1). Catalysed by alanine dehydrogenase: ald (N838_27260).
L-Alanine <=> D-Alanine (R00401, EC 5.1.1.1). Catalysed by alanine racemase: alr (N838_15590).
4-Guanidinobutanamide <=> 4-Guanidinobutanoate. 4-Guanidinobutanamide + H2O <=> 4-Guanidinobutanoate + Ammonia (R03180, EC 3.5.1.4). Catalysed by amidase: N838_21980.
4-Guanidinobutanoate <=> 4-Aminobutanoate. L-Arginine + 4-Aminobutanoate <=> L-Ornithine + 4-Guanidinobutanoate (R01989, EC 2.1.4.1). Catalysed by glycine amidinotransferase: N838_23705.
Indole <=> L-Tryptophan. L-Serine + Indole <=> L-Tryptophan + H2O (R00674, EC 4.2.1.20). Catalysed by tryptophan synthase alpha chain: N838_17620; tryptophan synthase beta chain: trpB.
Pyridoxal phosphate <=> Pyridoxamine phosphate. Pyridoxamine phosphate + H2O + Oxygen <=> Pyridoxal phosphate + Ammonia + Hydrogen peroxide (R00277, EC 1.4.3.5). Catalysed by pyridoxamine 5'-phosphate oxidase: pdxH, N838_13770.
dTTP <=> dTMP. dTTP + H2O <=> dTMP + Diphosphate (R11323, EC 3.6.1.9, 3.6.1.-). Catalysed by nucleoside triphosphate diphosphatase: mazG; nucleoside triphosphate pyrophosphatase: maf.
Thymidine <=> dTMP. dTMP + H2O <=> Thymidine + Orthophosphate (R01569, EC 3.1.3.5). Catalysed by 5'-nucleotidase: N838_08700.
7,8-Diaminononanoate <=> 8-Amino-7-(carboxyamino)nonanoate. 7,8-Diaminononanoate + CO2 <=> 8-Amino-7-(carboxyamino)nonanoate (R12933, EC 6.3.3.3). Catalysed by dethiobiotin synthetase: bioD.
Biotin <=> Biotinyl-5'-AMP. ATP + Biotin <=> Diphosphate + Biotinyl-5'-AMP (R01074, EC 6.3.4.15). Catalysed by BirA family transcriptional regulator, biotin operon repressor / biotin---[acetyl-CoA-carboxylase] ligase: N838_01535.
Biotinyl-5'-AMP <=> Holo-[carboxylase]. Biotinyl-5'-AMP + Apo-[carboxylase] <=> AMP + Holo-[carboxylase] (R05145, EC 6.3.4.15). Catalysed by BirA family transcriptional regulator, biotin operon repressor / biotin---[acetyl-CoA-carboxylase] ligase: N838_01535.
Urea <=> HCO3-. Urea + 2 H2O <=> HCO3- + 2 Ammonia (R13420, EC 3.5.1.5). Catalysed by urease subunit alpha: ureC (N838_28285); urease subunit beta: N838_28280; urease subunit gamma: ureA (N838_28275).
HCO3- <=> CO2. HCO3- + H+ <=> CO2 + H2O (R10092, EC 4.2.1.1). Catalysed by carbonic anhydrase: N838_26270; carbonic anhydrase: N838_23385.
alpha-Maltose 1-phosphate <=> Amylose. alpha-Maltose 1-phosphate + Amylose(n) <=> Orthophosphate + Amylose(n+2) (R09994, EC 2.4.99.16). Catalysed by starch synthase (maltosyl-transferring): N838_18950.
Maltose <=> D-Glucose. Maltose + H2O <=> 2 D-Glucose (R00028, EC 3.2.1.20). Catalysed by alpha-glucosidase: N838_16965, malZ.
Maltose <=> D-Glucose. Amylose + n D-Glucose <=> n Maltose (R05196, EC 2.4.1.25). Catalysed by 4-alpha-glucanotransferase: malQ; 4-alpha-glucanotransferase: N838_07720.
S-Adenosyl-L-homocysteine <=> S-Inosyl-L-homocysteine. S-Adenosyl-L-homocysteine + H2O <=> S-Inosyl-L-homocysteine + Ammonia (R00193, EC 3.5.4.28). Catalysed by 5-methylthioadenosine/S-adenosylhomocysteine deaminase: N838_21405.
7,8-Dihydrobiopterin <=> Biopterin. 7,8-Dihydrobiopterin + NADP+ <=> Biopterin + NADPH + H+ (R12644, EC 1.5.1.33). Catalysed by pteridine reductase: N838_01580.
Tetrahydrobiopterin <=> Biopterin. Tetrahydrobiopterin + 2 NADP+ <=> Biopterin + 2 NADPH + 2 H+ (R01812, EC 1.5.1.33). Catalysed by pteridine reductase: N838_01580.
4a-Hydroxytetrahydrobiopterin <=> Dihydrobiopterin. 4a-Hydroxytetrahydrobiopterin <=> Dihydrobiopterin + H2O (R04734, EC 4.2.1.96). Catalysed by 4a-hydroxytetrahydrobiopterin dehydratase: N838_16110.
Tetrahydrobiopterin <=> 7,8-Dihydrobiopterin. Tetrahydrobiopterin + NADP+ <=> 7,8-Dihydrobiopterin + NADPH + H+ (R11765, EC 1.5.1.3, 1.5.1.33). Catalysed by dihydrofolate reductase: N838_30200; pteridine reductase: N838_01580.
O-Acetyl-L-serine <=> S-Sulfo-L-cysteine. O-Acetyl-L-serine + Thiosulfate <=> S-Sulfo-L-cysteine + Acetate (R03132, EC 2.5.1.144). Catalysed by S-sulfo-L-cysteine synthase (O-acetyl-L-serine-dependent): cysM (N838_30820).
1-Hydroxy-1,2-dihydrolycopene <=> 3,4-Dihydroanhydrorhodovibrin. 1-Hydroxy-1,2-dihydrolycopene + S-Adenosyl-L-methionine <=> 3,4-Dihydroanhydrorhodovibrin + S-Adenosyl-L-homocysteine (R07527, EC 2.1.1.210). Catalysed by demethylspheroidene O-methyltransferase: N838_12385.
3,4-Dihydroanhydrorhodovibrin <=> 3',4'-Dihydrorhodovibrin. 3,4-Dihydroanhydrorhodovibrin + H2O <=> 3',4'-Dihydrorhodovibrin (R07528, EC 4.2.1.131). Catalysed by carotenoid 1,2-hydratase: N838_12470, N838_26735.
3',4'-Dihydrorhodovibrin <=> 3,4,3',4'-Tetrahydrospirilloxanthin. 3',4'-Dihydrorhodovibrin + S-Adenosyl-L-methionine <=> 3,4,3',4'-Tetrahydrospirilloxanthin + S-Adenosyl-L-homocysteine (R07529, EC 2.1.1.210). Catalysed by demethylspheroidene O-methyltransferase: N838_12385.
Reduced FMN <=> Prenylated FMNH2. Dimethylallyl phosphate + Reduced FMN <=> Prenylated FMNH2 + Orthophosphate (R11225, EC 2.5.1.129). Catalysed by flavin prenyltransferase: N838_24100.
S-(Hydroxymethyl)glutathione <=> S-Formylglutathione. S-(Hydroxymethyl)glutathione + NAD+ <=> S-Formylglutathione + NADH + H+ (R06983, EC 1.1.1.284). Catalysed by S-(hydroxymethyl)glutathione dehydrogenase / alcohol dehydrogenase: N838_07950.
S-Formylglutathione <=> Formate. S-Formylglutathione + H2O <=> Formate + Glutathione (R00527, EC 3.1.2.12). Catalysed by S-formylglutathione hydrolase: fghA (N838_07955).

The pathway described above: Metabolic pathways - Thiohalocapsa sp. PB-PSB1
KEGG pathway thip01100
